A KEGG organism pathway
Organism: Bacteroides thetaiotaomicron 7330 (Prokaryotes > Bacteria > Bacteroidota > Bacteroides)
Projected from a reference pathway through KEGG orthologs, so not all of it need apply to this organism.

## Reaction sequence 1
Step 1: beta-D-Glucose 6-phosphate => D-Glucono-1,5-lactone 6-phosphate. beta-D-Glucose 6-phosphate + NADP+ <=> D-Glucono-1,5-lactone 6-phosphate + NADPH + H+ (R02736, EC 1.1.1.363, 1.1.1.49). Catalysed by glucose-6-phosphate 1-dehydrogenase: zwf (Btheta7330_02853). Alternatively: beta-D-Glucose 6-phosphate + NAD+ <=> D-Glucono-1,5-lactone 6-phosphate + NADH + H+ (R10907, EC 1.1.1.363). Catalysed by glucose-6-phosphate 1-dehydrogenase: zwf.
Step 2: D-Glucono-1,5-lactone 6-phosphate => 6-Phospho-D-gluconate. D-Glucono-1,5-lactone 6-phosphate + H2O <=> 6-Phospho-D-gluconate (R02035, EC 3.1.1.31). Catalysed by 6-phosphogluconolactonase: pgl_2 (Btheta7330_02852); 6-phosphogluconolactonase: pgl_3 (Btheta7330_03700).
Step 3: 6-Phospho-D-gluconate => D-Ribulose 5-phosphate. 6-Phospho-D-gluconate + NADP+ <=> D-Ribulose 5-phosphate + CO2 + NADPH + H+ (R01528, EC 1.1.1.44). Catalysed by 6-phosphogluconate dehydrogenase: gndA (Btheta7330_02854). Alternatively: 6-Phospho-D-gluconate + NAD+ <=> D-Ribulose 5-phosphate + CO2 + NADH + H+ (R10221, EC 1.1.1.343). Catalysed by 6-phosphogluconate dehydrogenase: gndA.
Step 4: D-Ribulose 5-phosphate <=> D-Xylulose 5-phosphate (R01529, EC 5.1.3.1). Catalysed by ribulose-phosphate 3-epimerase: rpe (Btheta7330_00538).
Step 5: From the product of step 3: D-Ribulose 5-phosphate <=> D-Ribose 5-phosphate. D-Ribose 5-phosphate <=> D-Ribulose 5-phosphate (R01056, EC 5.3.1.6). Catalysed by ribose 5-phosphate isomerase A: rpiA (Btheta7330_01061); ribose 5-phosphate isomerase B: rpiB (Btheta7330_03032).
Step 6: D-Ribose 5-phosphate + D-Xylulose 5-phosphate <=> Sedoheptulose 7-phosphate + D-Glyceraldehyde 3-phosphate. Sedoheptulose 7-phosphate + D-Glyceraldehyde 3-phosphate <=> D-Ribose 5-phosphate + D-Xylulose 5-phosphate (R01641, EC 2.2.1.1). Catalysed by transketolase: tkt (Btheta7330_03031).
Step 7: Sedoheptulose 7-phosphate + D-Glyceraldehyde 3-phosphate <=> D-Erythrose 4-phosphate + D-Fructose 6-phosphate (R08575, EC 2.2.1.2). Catalysed by transaldolase: tal (Btheta7330_01401).
Step 8: D-Erythrose 4-phosphate + D-Xylulose 5-phosphate <=> D-Fructose 6-phosphate + D-Glyceraldehyde 3-phosphate. D-Fructose 6-phosphate + D-Glyceraldehyde 3-phosphate <=> D-Erythrose 4-phosphate + D-Xylulose 5-phosphate (R01067, EC 2.2.1.1). Catalysed by transketolase: tkt.
Step 9: D-Fructose 6-phosphate <=> alpha-D-Glucose 6-phosphate. alpha-D-Glucose 6-phosphate <=> D-Fructose 6-phosphate (R13199, EC 5.3.1.9). Catalysed by glucose-6-phosphate isomerase: pgi (Btheta7330_00919).
Step 10: alpha-D-Glucose 6-phosphate <=> beta-D-Glucose 6-phosphate (R02739, EC 5.3.1.9). Catalysed by glucose-6-phosphate isomerase: pgi.

## Reaction sequence 2
Step 1: alpha-D-Glucose => alpha-D-Glucose 6-phosphate. ATP + alpha-D-Glucose <=> ADP + alpha-D-Glucose 6-phosphate (R01786, EC 2.7.1.1, 2.7.1.2). Catalysed by hexokinase: Btheta7330_04294; glucokinase: glcK (Btheta7330_03338), glkA (Btheta7330_04352), mak (Btheta7330_04685).
Step 2: alpha-D-Glucose 6-phosphate <=> D-Fructose 6-phosphate. Reaction R13199 (pgi), as in step 9 of reaction sequence 1.
Step 3: D-Fructose 6-phosphate => D-Fructose 1,6-bisphosphate. ATP + D-Fructose 6-phosphate <=> ADP + D-Fructose 1,6-bisphosphate (R00756, EC 2.7.1.11). Catalysed by 6-phosphofructokinase 1: pfkA_1 (Btheta7330_00982), pfkA_2 (Btheta7330_01638); ATP-dependent phosphofructokinase / diphosphate-dependent phosphofructokinase: pfkA_4 (Btheta7330_04944).
Step 4: D-Fructose 1,6-bisphosphate <=> Glycerone phosphate + D-Glyceraldehyde 3-phosphate (R01068, EC 4.1.2.13). Catalysed by fructose-bisphosphate aldolase, class II: fda (Btheta7330_01326); fructose-bisphosphate aldolase, class I: fbaB_1 (Btheta7330_01400), fbaB_2 (Btheta7330_01634).
Step 5: Glycerone phosphate <=> D-Glyceraldehyde 3-phosphate. D-Glyceraldehyde 3-phosphate <=> Glycerone phosphate (R01015, EC 5.3.1.1). Catalysed by triosephosphate isomerase (TIM): tpiA (Btheta7330_00522).
Step 6: D-Glyceraldehyde 3-phosphate <=> 3-Phospho-D-glyceroyl phosphate. D-Glyceraldehyde 3-phosphate + Orthophosphate + NAD+ <=> 3-Phospho-D-glyceroyl phosphate + NADH + H+ (R01061, EC 1.2.1.12). Catalysed by glyceraldehyde 3-phosphate dehydrogenase (phosphorylating): gapA (Btheta7330_03841).
Step 7: 3-Phospho-D-glyceroyl phosphate <=> 3-Phospho-D-glycerate. ATP + 3-Phospho-D-glycerate <=> ADP + 3-Phospho-D-glyceroyl phosphate (R01512, EC 2.7.2.3). Catalysed by phosphoglycerate kinase: pgk (Btheta7330_01346).
Step 8: 3-Phospho-D-glycerate <=> 2-Phospho-D-glycerate. 2-Phospho-D-glycerate <=> 3-Phospho-D-glycerate (R01518, EC 5.4.2.11, 5.4.2.12). Catalysed by 2,3-bisphosphoglycerate-dependent phosphoglycerate mutase: gpmA_1 (Btheta7330_01399), gpmA_2 (Btheta7330_01635); 2,3-bisphosphoglycerate-independent phosphoglycerate mutase: gpmI (Btheta7330_04882); 2,3-bisphosphoglycerate-independent phosphoglycerate mutase: Btheta7330_00689.
Step 9: 2-Phospho-D-glycerate <=> Phosphoenolpyruvate. 2-Phospho-D-glycerate <=> Phosphoenolpyruvate + H2O (R00658, EC 4.2.1.11). Catalysed by enolase 1/2/3: eno (Btheta7330_03406).
Step 10: Phosphoenolpyruvate => Pyruvate. ATP + Pyruvate <=> ADP + Phosphoenolpyruvate (R00200, EC 2.7.1.40). Catalysed by pyruvate kinase: pyk (Btheta7330_00229).

## Reaction sequence 3 (genes listed for only part of it)
Step 1: Acetyl-CoA + Oxaloacetate <=> Citrate. Citrate + CoA <=> Acetyl-CoA + H2O + Oxaloacetate (R00351, EC 2.3.3.5). Catalysed by 2-methylcitrate synthase: gltA (Btheta7330_00973).
Step 2: Citrate => Isocitrate. Citrate <=> cis-Aconitate + H2O (R01325, EC 4.2.1.3). Catalysed by aconitate hydratase A / 2-methylisocitrate dehydratase: acoA (Btheta7330_00971). Then: Isocitrate <=> cis-Aconitate + H2O (R01900, EC 4.2.1.3). Catalysed by aconitate hydratase A / 2-methylisocitrate dehydratase: acoA. Alternatively: Citrate <=> Isocitrate (R01324, EC 4.2.1.3). Catalysed by aconitate hydratase A / 2-methylisocitrate dehydratase: acoA.
Step 3: Isocitrate => 2-Oxoglutarate. Isocitrate + NADP+ <=> Oxalosuccinate + NADPH + H+ (R01899, EC 1.1.1.42). Catalysed by isocitrate dehydrogenase: icd (Btheta7330_00972). Then: Oxalosuccinate <=> 2-Oxoglutarate + CO2 (R00268, EC 1.1.1.42). Catalysed by isocitrate dehydrogenase: icd. Alternatively: Isocitrate + NADP+ <=> 2-Oxoglutarate + CO2 + NADPH + H+ (R00267, EC 1.1.1.42). Catalysed by isocitrate dehydrogenase: icd.
Step 4: 2-Oxoglutarate + Enzyme N6-(lipoyl)lysine => [Dihydrolipoyllysine-residue succinyltransferase] S-succinyldihydrolipoyllysine. Reaction R00621 then R03316 or R01700. No gene is listed for this step.
Step 5: [Dihydrolipoyllysine-residue succinyltransferase] S-succinyldihydrolipoyllysine => Succinyl-CoA + Enzyme N6-(dihydrolipoyl)lysine. Succinyl-CoA + Enzyme N6-(dihydrolipoyl)lysine <=> CoA + [Dihydrolipoyllysine-residue succinyltransferase] S-succinyldihydrolipoyllysine (R02570, EC 2.3.1.61). Catalysed by 2-oxoglutarate dehydrogenase E2 component (dihydrolipoamide succinyltransferase): pdhC (Btheta7330_03066).
Step 6: Enzyme N6-(dihydrolipoyl)lysine => Enzyme N6-(lipoyl)lysine. Enzyme N6-(dihydrolipoyl)lysine + NAD+ <=> Enzyme N6-(lipoyl)lysine + NADH + H+ (R07618, EC 1.8.1.4). Catalysed by dihydrolipoyl dehydrogenase: lpd (Btheta7330_03068), pdhD (Btheta7330_05120).
* Alternative to steps 4-5: 2-Oxoglutarate <=> Succinyl-CoA. 2 Reduced ferredoxin + Succinyl-CoA + CO2 + 2 H+ <=> 2 Oxidized ferredoxin + 2-Oxoglutarate + CoA (R01197, EC 1.2.7.11, 1.2.7.3). Catalysed by 2-oxoglutarate/2-oxoacid ferredoxin oxidoreductase subunit alpha: korA_1 (Btheta7330_00234), korA_2 (Btheta7330_03046); 2-oxoglutarate/2-oxoacid ferredoxin oxidoreductase subunit beta: korB_1 (Btheta7330_00233), korB_2 (Btheta7330_03048); 2-oxoglutarate ferredoxin oxidoreductase subunit delta: boxA (Btheta7330_03045); 2-oxoglutarate ferredoxin oxidoreductase subunit gamma: porC (Btheta7330_03049).
Step 7: Succinyl-CoA <=> Succinate. ATP + Succinate + CoA <=> ADP + Orthophosphate + Succinyl-CoA (R00405, EC 6.2.1.5). Catalysed by succinyl-CoA synthetase alpha subunit: sucD (Btheta7330_02410); succinyl-CoA synthetase beta subunit: sucC (Btheta7330_02411).
Step 8: Succinate <=> Fumarate. Quinone + Succinate <=> Hydroquinone + Fumarate (R02164, EC 1.3.5.1). Catalysed by succinate dehydrogenase flavoprotein subunit: frdA (Btheta7330_00064); succinate dehydrogenase iron-sulfur subunit: frdB (Btheta7330_00063); succinate dehydrogenase cytochrome b subunit: Btheta7330_00065.
Step 9: Fumarate <=> (S)-Malate. (S)-Malate <=> Fumarate + H2O (R01082, EC 4.2.1.2). Catalysed by fumarate hydratase, class I: fumB (Btheta7330_00786).
Step 10: (S)-Malate <=> Oxaloacetate. (S)-Malate + NAD+ <=> Oxaloacetate + NADH + H+ (R00342, EC 1.1.1.37). Catalysed by malate dehydrogenase: mdh_1 (Btheta7330_00504), mdh_2 (Btheta7330_04371).

## Reaction sequence 4
Step 1: Glycine + Lipoylprotein <=> [Protein]-S8-aminomethyldihydrolipoyllysine + CO2 (R03425, EC 1.4.4.2). Catalysed by glycine cleavage system P protein (glycine dehydrogenase): gcvP (Btheta7330_02717).
Step 2: [Protein]-S8-aminomethyldihydrolipoyllysine + Tetrahydrofolate <=> Dihydrolipoylprotein + 5,10-Methylenetetrahydrofolate + Ammonia (R04125, EC 2.1.2.10). Catalysed by glycine cleavage system T protein (aminomethyltransferase): gcvT (Btheta7330_03394).
Step 3: Dihydrolipoylprotein => Lipoylprotein. Dihydrolipoylprotein + NAD+ <=> Lipoylprotein + NADH + H+ (R03815, EC 1.8.1.4). Catalysed by dihydrolipoyl dehydrogenase: lpd, pdhD.
Step 4: From the substrate of step 2: Glycine + Tetrahydrofolate => Ammonia + 5,10-Methylenetetrahydrofolate. Glycine + Tetrahydrofolate + NAD+ <=> 5,10-Methylenetetrahydrofolate + Ammonia + CO2 + NADH + H+ (R01221, EC 1.4.1.27). Catalysed by glycine cleavage system P protein (glycine dehydrogenase): gcvP; dihydrolipoyl dehydrogenase: lpd, pdhD; glycine cleavage system T protein (aminomethyltransferase): gcvT; glycine cleavage system H protein: gcvH (Btheta7330_04378).

## Reaction sequence 5
Step 1: 3-Phospho-D-glycerate => 3-Phosphonooxypyruvate. 3-Phospho-D-glycerate + NAD+ <=> 3-Phosphonooxypyruvate + NADH + H+ (R01513, EC 1.1.1.95). Catalysed by D-3-phosphoglycerate dehydrogenase / 2-oxoglutarate reductase: serA (Btheta7330_02722).
Step 2: 3-Phosphonooxypyruvate => O-Phospho-L-serine. O-Phospho-L-serine + 2-Oxoglutarate <=> 3-Phosphonooxypyruvate + L-Glutamate (R04173, EC 2.6.1.52). Catalysed by phosphoserine aminotransferase: serC (Btheta7330_02723).
Step 3: O-Phospho-L-serine => L-Serine. O-Phospho-L-serine + H2O <=> L-Serine + Orthophosphate (R00582, EC 3.1.3.3). Catalysed by phosphoserine phosphatase: serB (Btheta7330_02457).

## Reaction sequence 6 (genes listed for only part of it)
Step 1: Pyruvate + Thiamin diphosphate => 2-(alpha-Hydroxyethyl)thiamine diphosphate. Reaction R00014. No gene is listed for this step.
Step 2: 2-(alpha-Hydroxyethyl)thiamine diphosphate + Enzyme N6-(lipoyl)lysine => [Dihydrolipoyllysine-residue acetyltransferase] S-acetyldihydrolipoyllysine + Thiamin diphosphate. Reaction R03270. No gene is listed for this step.
Step 3: [Dihydrolipoyllysine-residue acetyltransferase] S-acetyldihydrolipoyllysine => Acetyl-CoA + Enzyme N6-(dihydrolipoyl)lysine. Reaction R02569. No gene is listed for this step.
* Alternative to steps 1-3: Pyruvate => Acetyl-CoA. Pyruvate + CoA + NAD+ <=> Acetyl-CoA + CO2 + NADH + H+ (R00209, EC 1.2.1.104). Catalysed by dihydrolipoyl dehydrogenase: lpd, pdhD. Alternatively: 2 Reduced ferredoxin + Acetyl-CoA + CO2 + 2 H+ <=> 2 Oxidized ferredoxin + Pyruvate + CoA (R01196, EC 1.2.7.1, 1.2.7.11). Catalysed by 2-oxoglutarate/2-oxoacid ferredoxin oxidoreductase subunit alpha: korA_1, korA_2; 2-oxoglutarate/2-oxoacid ferredoxin oxidoreductase subunit beta: korB_1, korB_2; pyruvate-ferredoxin/flavodoxin oxidoreductase: nifJ (Btheta7330_01267). Alternatively: Pyruvate + CoA + Oxidized flavodoxin <=> Acetyl-CoA + CO2 + Reduced flavodoxin (R10866, EC 1.2.8.1). Catalysed by pyruvate-ferredoxin/flavodoxin oxidoreductase: nifJ.
Step 4: Enzyme N6-(dihydrolipoyl)lysine => Enzyme N6-(lipoyl)lysine. Reaction R07618 (lpd, pdhD), as in step 6 of reaction sequence 3.

## Reaction sequence 7
Step 1: L-Serine => O-Acetyl-L-serine. L-Serine + Acetyl-CoA <=> O-Acetyl-L-serine + CoA (R00586, EC 2.3.1.30). Catalysed by serine O-acetyltransferase: cysE_1 (Btheta7330_02117), cysE_2 (Btheta7330_02994), cysE_3 (Btheta7330_05047).
Step 2: O-Acetyl-L-serine + Hydrogen sulfide => L-Cysteine. O-Acetyl-L-serine + Hydrogen sulfide <=> L-Cysteine + Acetate (R00897, EC 2.5.1.47). Catalysed by cysteine synthase: cysK1_1 (Btheta7330_00039), cysK1_2 (Btheta7330_01159).

## Reaction sequence 8
Step 1: Acetyl-CoA <=> Acetyl phosphate. Acetyl-CoA + Orthophosphate <=> CoA + Acetyl phosphate (R00230, EC 2.3.1.8). Catalysed by phosphate acetyltransferase: pta_2 (Btheta7330_04604).
Step 2: Acetyl phosphate <=> Acetate. ATP + Acetate <=> ADP + Acetyl phosphate (R00315, EC 2.7.2.1). Catalysed by acetate kinase: ackA (Btheta7330_04603).

## Reaction sequence 9
Step 1: (S)-Malate <=> Pyruvate + CO2. (S)-Malate + NADP+ <=> Pyruvate + CO2 + NADPH + H+ (R00216, EC 1.1.1.40). Catalysed by malate dehydrogenase (oxaloacetate-decarboxylating)(NADP+): maeB (Btheta7330_01079).
Step 2: Pyruvate => Phosphoenolpyruvate. ATP + Pyruvate + Orthophosphate <=> AMP + Phosphoenolpyruvate + Diphosphate (R00206, EC 2.7.9.1). Catalysed by pyruvate, orthophosphate dikinase: ppdK (Btheta7330_02160).

## Reaction sequence 10 (genes listed for only part of it)
Step 1: D-Gluconic acid => 2-Dehydro-3-deoxy-D-gluconate. Reaction R01538. No gene is listed for this step.
Step 2: 2-Dehydro-3-deoxy-D-gluconate => 2-Dehydro-3-deoxy-6-phospho-D-gluconate. ATP + 2-Dehydro-3-deoxy-D-gluconate <=> ADP + 2-Dehydro-3-deoxy-6-phospho-D-gluconate (R01541, EC 2.7.1.45). Catalysed by 2-dehydro-3-deoxygluconokinase: kdgK (Btheta7330_01985).
Step 3: 2-Dehydro-3-deoxy-6-phospho-D-gluconate <=> D-Glyceraldehyde 3-phosphate + Pyruvate (R05605, EC 4.1.2.14). Catalysed by 2-dehydro-3-deoxyphosphogluconate aldolase / (4S)-4-hydroxy-2-oxoglutarate aldolase: kdgA (Btheta7330_01986).
Step 4: D-Glyceraldehyde 3-phosphate <=> 3-Phospho-D-glyceroyl phosphate. Reaction R01061 (gapA), as in step 6 of reaction sequence 2.
Step 5: 3-Phospho-D-glyceroyl phosphate <=> 3-Phospho-D-glycerate. Reaction R01512 (pgk), as in step 7 of reaction sequence 2.

## Reaction sequence 11
Step 1: Propanoyl-CoA => (S)-Methylmalonyl-CoA. ATP + Propanoyl-CoA + HCO3- <=> ADP + Orthophosphate + (S)-Methylmalonyl-CoA (R01859, EC 6.4.1.3). Catalysed by propionyl-CoA carboxylase beta subunit: accD5_1 (Btheta7330_01095), accD5_3 (Btheta7330_01765).
Step 2: (S)-Methylmalonyl-CoA => (R)-Methylmalonyl-CoA. (R)-Methylmalonyl-CoA <=> (S)-Methylmalonyl-CoA (R02765, EC 5.1.99.1). Catalysed by methylmalonyl-CoA/ethylmalonyl-CoA epimerase: Btheta7330_01332.
Step 3: (R)-Methylmalonyl-CoA <=> Succinyl-CoA (R00833, EC 5.4.99.2). Catalysed by methylmalonyl-CoA mutase: mutA (Btheta7330_00953), mutB (Btheta7330_00954).

## Further reactions
* Acetyl-CoA => Malonyl-CoA. ATP + Acetyl-CoA + HCO3- <=> ADP + Orthophosphate + Malonyl-CoA (R00742, EC 6.4.1.2). Catalysed by acetyl-CoA carboxylase, biotin carboxylase subunit: cfiB_1 (Btheta7330_01097), cfiB_2 (Btheta7330_01766).
* (2S)-Ethylmalonyl-CoA <=> (2R)-Ethylmalonyl-CoA (R09979, EC 5.1.99.1). Catalysed by methylmalonyl-CoA/ethylmalonyl-CoA epimerase: Btheta7330_01332.
* D-Erythrose 4-phosphate + Glycerone phosphate => Sedoheptulose 1,7-bisphosphate. Sedoheptulose 1,7-bisphosphate <=> Glycerone phosphate + D-Erythrose 4-phosphate (R01829, EC 4.1.2.13). Catalysed by fructose-bisphosphate aldolase, class II: fda; fructose-bisphosphate aldolase, class I: fbaB_1, fbaB_2.
* Pyruvate => Oxaloacetate. ATP + Pyruvate + HCO3- <=> ADP + Orthophosphate + Oxaloacetate (R00344, EC 6.4.1.1). Catalysed by pyruvate carboxylase subunit B: cfiA_2 (Btheta7330_01319), Btheta7330_02827.
* Hydrogen peroxide => Oxygen. 2 Hydrogen peroxide <=> Oxygen + 2 H2O (R00009, EC 1.11.1.6). Catalysed by catalase: katA (Btheta7330_01076).
* Glycine => L-Serine. 5,10-Methylenetetrahydrofolate + Glycine + H2O <=> Tetrahydrofolate + L-Serine (R00945, EC 2.1.2.1). Catalysed by glycine hydroxymethyltransferase: glyA (Btheta7330_02358).
* Hydroxypyruvate => D-Glycerate. D-Glycerate + NAD+ <=> Hydroxypyruvate + NADH + H+ (R01388, EC 1.1.1.29). Catalysed by glycerate dehydrogenase: hprA (Btheta7330_02838).
* Acetate => Acetyl-CoA. ATP + Acetate + CoA <=> AMP + Diphosphate + Acetyl-CoA (R00235, EC 6.2.1.1). Catalysed by acetyl-CoA synthetase: acsA (Btheta7330_04534).
* Formate + Tetrahydrofolate => 10-Formyltetrahydrofolate. Tetrahydrofolate + Formate + ATP <=> ADP + Orthophosphate + 10-Formyltetrahydrofolate (R00943, EC 6.3.4.3). Catalysed by formate--tetrahydrofolate ligase: fhs (Btheta7330_02357).
* 10-Formyltetrahydrofolate => 5,10-Methenyltetrahydrofolate. 5,10-Methenyltetrahydrofolate + H2O <=> 10-Formyltetrahydrofolate + H+ (R01655, EC 3.5.4.9). Catalysed by methylenetetrahydrofolate dehydrogenase (NADP+) / methenyltetrahydrofolate cyclohydrolase: folD (Btheta7330_01454); methenyltetrahydrofolate cyclohydrolase: fchA (Btheta7330_00395).
* 5,10-Methenyltetrahydrofolate => 5,10-Methylenetetrahydrofolate. 5,10-Methylenetetrahydrofolate + NADP+ <=> 5,10-Methenyltetrahydrofolate + NADPH (R01220, EC 1.5.1.5). Catalysed by methylenetetrahydrofolate dehydrogenase (NADP+) / methenyltetrahydrofolate cyclohydrolase: folD.
* 5,10-Methylenetetrahydrofolate => 5-Methyltetrahydrofolate. 5-Methyltetrahydrofolate + NAD+ <=> 5,10-Methylenetetrahydrofolate + NADH + H+ (R07168, EC 1.5.1.54). Catalysed by methylenetetrahydrofolate reductase (NADH): metF (Btheta7330_04467).
* Oxaloacetate => Phosphoenolpyruvate. ATP + Oxaloacetate <=> ADP + Phosphoenolpyruvate + CO2 (R00341, EC 4.1.1.49). Catalysed by phosphoenolpyruvate carboxykinase (ATP): pckA (Btheta7330_00284).
* D-Ribose 5-phosphate <=> 5-Phospho-alpha-D-ribose 1-diphosphate. ATP + D-Ribose 5-phosphate <=> AMP + 5-Phospho-alpha-D-ribose 1-diphosphate (R01049, EC 2.7.6.1). Catalysed by ribose-phosphate pyrophosphokinase: prs (Btheta7330_02368).
* (Z)-But-2-ene-1,2,3-tricarboxylate <=> (2S,3R)-3-Hydroxybutane-1,2,3-tricarboxylate. (2S,3R)-3-Hydroxybutane-1,2,3-tricarboxylate <=> (Z)-But-2-ene-1,2,3-tricarboxylate + H2O (R04425, EC 4.2.1.99). Catalysed by aconitate hydratase A / 2-methylisocitrate dehydratase: acoA.
* 2-Oxoglutarate => Succinyl-CoA. 2-Oxoglutarate + CoA + NAD+ <=> Succinyl-CoA + CO2 + NADH + H+ (R08549, EC 1.2.1.105). Catalysed by dihydrolipoyl dehydrogenase: lpd, pdhD; 2-oxoglutarate dehydrogenase E2 component (dihydrolipoamide succinyltransferase): pdhC.
* alpha-D-Glucose 6-phosphate <=> beta-D-Fructose 6-phosphate (R02740, EC 5.3.1.9). Catalysed by glucose-6-phosphate isomerase: pgi.
* L-Serine => Ammonia + Pyruvate. L-Serine <=> Pyruvate + Ammonia (R00220, EC 4.3.1.17). Catalysed by L-serine dehydratase: tdcG (Btheta7330_03318).

This pathway is Carbon metabolism - Bacteroides thetaiotaomicron 7330.
KEGG pathway btho01200
Class: Pathway map

## Modules complete in this genome
* Serine biosynthesis, glycerate-3P => serine (M00020)
* Cysteine biosynthesis, serine => cysteine (M00021)
* Citrate cycle, first carbon oxidation, oxaloacetate => 2-oxoglutarate (M00010)
* Citrate cycle, second carbon oxidation, 2-oxoglutarate => oxaloacetate (M00011)
* Glycolysis, core module involving three-carbon compounds (M00002)
* Pentose phosphate pathway (Pentose phosphate cycle) (M00004)
* PRPP biosynthesis, ribose-5P => PRPP (M00005)
* Pentose phosphate pathway, oxidative phase, glucose-6P => ribulose-5P (M00006)
* Glycolysis (Embden-Meyerhof pathway), glucose => pyruvate (M00001)
* Pentose phosphate pathway, non-oxidative phase, fructose-6P => ribose-5P (M00007)
* Citrate cycle (TCA cycle, Krebs cycle) (M00009)
* Glycine cleavage system (M00621)
* Phosphate acetyltransferase-acetate kinase pathway, acetyl-CoA => acetate (M00579)
* Pyruvate oxidation, pyruvate => acetyl-CoA (M00307)
* CAM (Crassulacean acid metabolism), light (M00169)
